Glycerophospholipid metabolism in Limosilactobacillus reuteri
Subsystem of Lactobacillus reuteri strain 480_44 (Tjmoutinho/Lactobacillus), a genome-scale metabolic model of Limosilactobacillus reuteri. It holds 9 reactions and 6 genes.
The model file names no subsystems; reactions are grouped by the subsystem or pathway that their identifiers have in BiGG, VMH, KEGG or MetaCyc, so a group may be only a fragment of its pathway.

- H2O + Glycerophosphocholine -> H+ + Glycerol-3-phosphate + Choline in the cytosol. sn-Glycero-3-phosphocholine glycerophosphohydrolase (EC 3.1.4.2, 3.1.4.46), encoded by 1598_._259_._peg_._824.
- NADP + Glycerol-3-phosphate <-> NADPH + H+ + Glycerone-phosphate in the cytosol. sn-Glycerol-3-phosphate:NADP+ 2-oxidoreductase (EC 1.1.1.94), encoded by 1598_._259_._peg_._2274 or 1598_._259_._peg_._2274.
- NAD + Glycerol-3-phosphate <-> NADH + H+ + Glycerone-phosphate in the cytosol. sn-Glycerol-3-phosphate:NAD+ 2-oxidoreductase (EC 1.1.1.8, 1.1.1.94), encoded by 1598_._259_._peg_._2274 or 1598_._259_._peg_._2274.
- Glycerone-phosphate + Acyl-CoA <-> CoA + Acylglycerone phosphate in the cytosol. Acyl-CoA:glycerone-phosphate O-acyltransferase (EC 2.3.1.42), encoded by 1598_._259_._peg_._966.
- H2O + Glycerophosphoethanolamine <-> H+ + Glycerol-3-phosphate + Aminoethanol in the cytosol. sn-Glycero-3-phosphoethanolamine glycerophosphohydrolase (EC 3.1.4.2, 3.1.4.46), encoded by 1598_._259_._peg_._824.
- CTP + Glycerol-3-phosphate -> PPi + CDPglycerol in the cytosol. CTP:sn-glycerol-3-phosphate cytidylyltransferase (EC 2.7.7.39), no gene assigned.
- Aminoethanol <-> NH3 + Acetaldehyde in the cytosol. ethanolamine ammonia-lyase (acetaldehyde-forming) (EC 4.3.1.7), encoded by 1598_._259_._peg_._736.
- ATP + Choline <-> ADP + H+ + Phosphocholine in the cytosol. ATP:choline phosphotransferase (EC 2.7.1.32), encoded by 1598_._259_._peg_._2182.
- CTP + Phosphoethanolamine <-> PPi + CDPethanolamine in the cytosol. CTP:ethanolamine-phosphate cytidylyltransferase (EC 2.7.7.14), encoded by 1598_._259_._peg_._419.